Path2Models BMID000000141625: Phosphonate and phosphinate metabolism
Organism: Streptococcus suis (strain 05ZYH33)
1 reaction and 1 gene.
The model assigns no subsystems; reactions are grouped by the KEGG pathway of their KEGG reaction, so a group may be only a fragment of its pathway. Arrows are two-way because the pipeline did not curate directions.

1. acetyl-CoA:demethylphosphinothricin N-acetyltransferase, EC 2.3.1.-
   H(+) + CoA + N-acetyl demethylphosphinothricin ⇌ acetyl-CoA(4-) + demethyl-phosphinothricin  (intracellular)
   Genes: SSU05_0701
   KEGG R08871